One subsystem of 2702.97 (emmamglass/Gardnerella_Pangenome), a genome-scale metabolic model of Gardnerella vaginalis: 4 reactions and 4 genes.
The model file names no subsystems; reactions are grouped by the subsystem or pathway that their identifiers have in BiGG, VMH, KEGG or MetaCyc, so a group may be only a fragment of its pathway.
The model names genes by KEGG entries, such as hde:HDEF_2129. These are probably homologs, not this organism's own genes.

- (R)-S-Lactoylglutathione + H2O <=> D-Lactate + GSH + H+ in the cytosol. Glyoxalase Ii (EC 3.1.2.6), encoded by hde:HDEF_2129.
- NTP + Pyruvate <=> NDP + Phosphoenolpyruvate + H+ in the cytosol. NTP:pyruvate O2-phosphotransferase (EC 2.7.1.40), encoded by gvg:HMPREF0421_20976.
- H2O + CO2 + Phosphoenolpyruvate <=> Oxaloacetate + Phosphate + H+ in the cytosol. Phosphoenolpyruvate Carboxylase (EC 4.1.1.31), encoded by gvg:HMPREF0421_20155.
- CoA + Pyruvate <=> Acetyl-CoA + Formate in the cytosol. Pyruvate Formate Lyase (EC 2.3.1.54), encoded by gvg:HMPREF0421_20633.

Subsystem: Pyruvate metabolism